Propanoate Metabolism (SMP0457262)

Organism: Escherichia coli O127:H6 str. E2348/69
Category: Metabolite Pathway / Metabolic
Propagated by homology from SMP0000957

Description
Starting from L-threonine, this compound is deaminated through a threonine deaminase resulting in a hydrogen ion, a water molecule and a (2z)-2-aminobut-2-enoate. The latter compound then isomerizes to a 2-iminobutanoate, This compound then reacts spontaneously with hydrogen ion and a water molecule resulting in a ammonium and a 2-Ketobutyric acid. The latter compound interacts with CoA through a pyruvate formate-lyase / 2-ketobutyrate formate-lyase resulting in a formic acid and a propionyl-CoA. Propionyl-CoA can then be processed either into a 2-methylcitric acid or into a propanoyl phosphate. Propionyl-CoA interacts with oxalacetic acid and a water molecule through a 2-methylcitrate synthase resulting in a hydrogen ion, a CoA and a 2-Methylcitric acid.The latter compound is dehydrated through a 2-methylcitrate dehydratase resulting in a water molecule and cis-2-methylaconitate. The latter compound is then dehydrated by a bifunctional aconitate hydratase 2 and 2-methylisocitrate dehydratase resulting in a water molecule and methylisocitric acid. The latter compound is then processed by 2-methylisocitrate lyase resulting in a release of succinic acid and pyruvic acid. Succinic acid can then interact with a propionyl-CoA through a propionyl-CoA:succinate CoA transferase resulting in a propionic acid and a succinyl CoA. Succinyl-CoA is then isomerized through a methylmalonyl-CoA mutase resulting in a methylmalonyl-CoA. This compound is then decarboxylated through a methylmalonyl-CoA decarboxylase resulting in a release of Carbon dioxide and Propionyl-CoA. Propionyl-CoA interacts with a phosphate through a phosphate acetyltransferase / phosphate propionyltransferase resulting in a CoA and a propanoyl phosphate. Propionyl-CoA can react with a phosphate through a phosphate acetyltransferase / phosphate propionyltransferase resulting in a CoA and a propanoyl phosphate. The latter compound is then dephosphorylated through a ADP driven acetate kinase/propionate kinase protein complex resulting in an ATP and Propionic acid. Propionic acid can be processed by a reaction with CoA through a ATP-driven propionyl-CoA synthetase resulting in a pyrophosphate, an AMP and a propionyl-CoA.

References
PMID 7751300, PMID 8265357, PMID 9278503, PMID 16738553, PMID 8508809, PMID 11782506, PMID 8202364, PMID 11422389, PMID 1355087, PMID 18950999, PMID 10769117